One subsystem of 195.3313 (emmamglass/PATHGENN), a genome-scale metabolic model of Campylobacter coli: 12 reactions and 10 genes.
The model file names no subsystems; reactions are grouped by the subsystem or pathway that their identifiers have in BiGG, VMH, KEGG or MetaCyc, so a group may be only a fragment of its pathway.
Gene identifiers with a prefix, such as ccc:G157_01800, appear to be sequence matches in KEGG and can belong to other species.

reaction | equation | compartment | EC | gene rule | PMID
CoA:apo-[acyl-carrier-protein] pantetheinephosphotransferase | apo-ACP + CoA <-> Adenosine 3-5-bisphosphate + ACP | cytosol | 2.7.8.-, 2.7.8.7 | ccc:G157_01800 | -
Acetolactate Synthase | 2 Pyruvate + H+ -> ALCTT + CO2 | cytosol | 2.2.1.6 | ccc:G157_02425 or ccc:G157_02420 | -
2,3-Dihydroxy-3-Methylbutanoate:Nadp+ Oxidoreductase (Isomerizing) | NADPH + H+ + ALCTT <-> NADP + 2,3-Dihydroxy-isovalerate | cytosol | 1.1.1.86 | ccc:G157_05600 | -
2,3-Dihydroxy-3-methylbutanoate hydro-lyase | 2,3-Dihydroxy-isovalerate -> H2O + 3-Methyl-2-oxobutanoate | cytosol | 4.2.1.9 | ccf:YSQ_00085 | -
3-CH3-2-OXOBUTANOATE-OH-CH3-XFER-RXN | H2O + 3-Methyl-2-oxobutanoate + 5-10-Methylenetetrahydrofolate <-> 2-Dehydropantoate + Tetrahydrofolate | cytosol | 2.1.2.11 | cje:Cj0298c | -
ATP:pantothenate 4'-phosphotransferase | Pantetheine + ATP <-> Phosphopantetheine + ADP + H+ | cytosol | 2.7.1.33, 2.7.1.34 | ccc:G157_06670 | -
Pantetheine-Phosphate Adenylyltransferase | ATP + Phosphopantetheine -> PPi + Dephospho-CoA | cytosol | 2.7.7.3 | ccc:G157_05085 | -
Dephospho-Coa Kinase | Dephospho-CoA + ATP -> ADP + CoA + H+ | cytosol | 2.7.1.24 | cjs:CJS3_1608 | -
ATP:pantothenate 4'-phosphotransferase | PAN + ATP <-> ADP + H+ + 4-phosphopantothenate | cytosol | 2.7.1.33 | ccc:G157_06670 | -
(R)-4'-Phosphopantothenate:L-Cysteine Ligase | 4-phosphopantothenate + CTP + L-Cysteine -> PPi + CMP + 2 H+ + (R)-4'-Phosphopantothenoyl-L-cysteine | cytosol | 6.3.2.5 | ccf:YSQ_05295 | -
N-[(R)-4'-Phosphopantothenoyl]-L-cysteine carboxy-lyase | (R)-4'-Phosphopantothenoyl-L-cysteine + H+ -> Phosphopantetheine + CO2 | cytosol | 4.1.1.36 | ccf:YSQ_05295 | -
ATP:pantothenate 4'-phosphotransferase | N-Pantothenoylcysteine + ATP <-> ADP + H+ + (R)-4'-Phosphopantothenoyl-L-cysteine | cytosol | 2.7.1.33 | ccc:G157_06670 | -

Genes: ccf:YSQ_05295, ccc:G157_01800, ccf:YSQ_00085, cjs:CJS3_1608, ccc:G157_02425, ccc:G157_02420, ccc:G157_05085, ccc:G157_06670, cje:Cj0298c, ccc:G157_05600

Subsystem: Pantothenate and CoA biosynthesis